One subsystem of Escherichia_coli_Nissle_1917_SEED_model (chan-csu/modelEcnLggExoMetabolomes), a genome-scale metabolic model of Escherichia coli Nissle 1917: 55 reactions and 26 genes.
The model file names no subsystems; reactions are grouped by the subsystem or pathway that their identifiers have in BiGG, VMH, KEGG or MetaCyc, so a group may be only a fragment of its pathway.

- Guanine [extracellular space] <-> Guanine [periplasm]. Guanine transport via diffusion (extracellular to periplasm), encoded by ECOLIN_RS02490. PROTEIN_ASSOCIATION:ECOLIN_RS02490
- Inosine [extracellular space] <-> Inosine [periplasm]. Inosine transport via diffusion (extracellular to periplasm), encoded by ECOLIN_RS02490. PROTEIN_ASSOCIATION:ECOLIN_RS02490
- H+ [periplasm] + Coprogen [extracellular space] -> H+ [cytosol] + Coprogen [periplasm]. Coprogen transport via ton system (extracellular), encoded by ECOLIN_RS06365 and ECOLIN_RS17305 and ECOLIN_RS07560 and ECOLIN_RS17300. PROTEIN_ASSOCIATION:(ECOLIN_RS06365 and ECOLIN_RS17305 and ECOLIN_RS07560 and ECOLIN_RS17300)
- H+ [periplasm] + Fe-enterobactin [extracellular space] -> H+ [cytosol] + Fe-enterobactin [periplasm]. Fe-enterobactin transport via ton system (extracellular), encoded by ECOLIN_RS03205 and ECOLIN_RS17305 and ECOLIN_RS07560 and ECOLIN_RS17300. PROTEIN_ASSOCIATION:(ECOLIN_RS03205 and ECOLIN_RS17305 and ECOLIN_RS07560 and ECOLIN_RS17300)
- Maltotriose [extracellular space] -> Maltotriose [periplasm]. Maltotriose transport via diffusion (extracellular to periplasm) irreversible, encoded by ECOLIN_RS23305. PROTEIN_ASSOCIATION:ECOLIN_RS23305
- Maltotetraose [extracellular space] -> Maltotetraose [periplasm]. MaltotetraoseMaltotriose transport via diffusion (extracellular to periplasm) irreversible, encoded by ECOLIN_RS23305. PROTEIN_ASSOCIATION:ECOLIN_RS23305
- Maltopentaose [extracellular space] -> Maltopentaose [periplasm]. MaltopentaoseMaltotriose transport via diffusion (extracellular to periplasm) irreversible, encoded by ECOLIN_RS23305. PROTEIN_ASSOCIATION:ECOLIN_RS23305
- Maltose [extracellular space] -> Maltose [periplasm]. MaltoseMaltotriose transport via diffusion (extracellular to periplasm) irreversible, encoded by ECOLIN_RS23305. PROTEIN_ASSOCIATION:ECOLIN_RS23305
- H+ [periplasm] + Fe(III)dicitrate [extracellular space] -> H+ [cytosol] + Fe(III)dicitrate [periplasm]. Ferric-dicitrate transport via ton system (extracellular), encoded by ECOLIN_RS17305 and ECOLIN_RS07560 and ECOLIN_RS17300 and ECOLIN_RS25760. PROTEIN_ASSOCIATION:(ECOLIN_RS17305 and ECOLIN_RS07560 and ECOLIN_RS17300 and ECOLIN_RS25760)
- Deoxycytidine [extracellular space] <-> Deoxycytidine [periplasm]. Deoxycytidine transport via diffusion (extracellular to periplasm), encoded by ECOLIN_RS02490. PROTEIN_ASSOCIATION:ECOLIN_RS02490
- Deoxyuridine [extracellular space] <-> Deoxyuridine [periplasm]. Deoxyuridine transport via diffusion (extracellular to periplasm), encoded by ECOLIN_RS02490. PROTEIN_ASSOCIATION:ECOLIN_RS02490
- Uridine [extracellular space] <-> Uridine [periplasm]. Uridine transport via diffusion (extracellular to periplasm), encoded by ECOLIN_RS02490. PROTEIN_ASSOCIATION:ECOLIN_RS02490
- H+ [periplasm] + Aerobactin minus Fe3 [periplasm] -> H+ [cytosol] + Aerobactin minus Fe3 [extracellular space]. Aerobactin secretion (to extracellular), encoded by unknown gene. PROTEIN_ASSOCIATION:Unknown
- Protoheme C34H30FeN4O4 [periplasm] -> Protoheme C34H30FeN4O4 [extracellular space]. Protoheme transport irreversible out via diffusion (periplasm to extracellular), encoded by unknown gene. PROTEIN_ASSOCIATION:Unknown
- Dodecanoate (n-C12:0) [extracellular space] -> Dodecanoate (n-C12:0) [periplasm]. Fatty acid (dodecanoate) transport via facilitated irreversible diffusion (extracellular to periplasm), encoded by ECOLIN_RS13565. PROTEIN_ASSOCIATION:ECOLIN_RS13565
- Tetradecanoate (n-C14:0) [extracellular space] -> Tetradecanoate (n-C14:0) [periplasm]. Tetradecanoate transport via facilitated irreversible diffusion (extracellular to periplasm), encoded by ECOLIN_RS13565. PROTEIN_ASSOCIATION:ECOLIN_RS13565
- Hexadecanoate (n-C16:0) [extracellular space] -> Hexadecanoate (n-C16:0) [periplasm]. Hexadecanoate transport via facilitated irreversible diffusion (extracellular to periplasm), encoded by ECOLIN_RS13565. PROTEIN_ASSOCIATION:ECOLIN_RS13565
- Octadecanoate (n-C18:0) [extracellular space] -> Octadecanoate (n-C18:0) [periplasm]. Octadecanoate transport via facilitated irreversible diffusion (extracellular to periplasm), encoded by ECOLIN_RS13565. PROTEIN_ASSOCIATION:ECOLIN_RS13565
- Octadecenoate (n-C18:1) [extracellular space] -> Octadecenoate (n-C18:1) [periplasm]. Octadecenoate (n-C18:1) transport via facilitated irreversible diffusion (extracellular to periplasm), encoded by ECOLIN_RS13565. PROTEIN_ASSOCIATION:ECOLIN_RS13565
- H+ [periplasm] + Ferrichrome [extracellular space] -> H+ [cytosol] + Ferrichrome [periplasm]. Ferrichrome transport via ton system (extracellular), encoded by ECOLIN_RS17305 and ECOLIN_RS07560 and ECOLIN_RS17300 and ECOLIN_RS00840. PROTEIN_ASSOCIATION:(ECOLIN_RS17305 and ECOLIN_RS07560 and ECOLIN_RS17300 and ECOLIN_RS00840)
- H+ [periplasm] + Aerobactin [extracellular space] -> H+ [cytosol] + Aerobactin [periplasm]. Aerobactin transport via ton system (extracellular), encoded by unknown gene. PROTEIN_ASSOCIATION:Unknown
- Adenosine [extracellular space] <-> Adenosine [periplasm]. Adenosine transport via diffusion (extracellular to periplasm), encoded by ECOLIN_RS02490. PROTEIN_ASSOCIATION:ECOLIN_RS02490
- H+ [periplasm] + Fe(III)hydroxamate [extracellular space] -> H+ [cytosol] + Fe(III)hydroxamate [periplasm]. Fe(III)hydroxamine transport via ton system (extracellular), encoded by ECOLIN_RS17305 and ECOLIN_RS07560 and ECOLIN_RS17300 and ECOLIN_RS00840. PROTEIN_ASSOCIATION:(ECOLIN_RS17305 and ECOLIN_RS07560 and ECOLIN_RS17300 and ECOLIN_RS00840)
- 1,4-alpha-D-glucan [extracellular space] -> 1,4-alpha-D-glucan [periplasm]. 1,4-alpha-D-glucan transport via diffusion (extracellular to periplasm) irreversible (EC 2.4.1.161), encoded by ECOLIN_RS23305. PROTEIN_ASSOCIATION:ECOLIN_RS23305
- Deoxyadenosine [extracellular space] <-> Deoxyadenosine [periplasm]. Deoxyadenosine transport via diffusion (extracellular to periplasm), encoded by ECOLIN_RS02490. PROTEIN_ASSOCIATION:ECOLIN_RS02490
- N-Acetylneuraminate [extracellular space] <-> N-Acetylneuraminate [periplasm]. N-acetylneuraminate transport via diffusion (extracellular to periplasm), encoded by ECOLIN_RS04920 or ECOLIN_RS24735 or ECOLIN_RS12935. PROTEIN_ASSOCIATION:(ECOLIN_RS04920 or ECOLIN_RS24735 or ECOLIN_RS12935)
- H+ [extracellular space] + Cu+ [cytosol] -> H+ [cytosol] + Cu+ [periplasm]. Copper transport out via proton antiport, encoded by ECOLIN_RS03135 and ECOLIN_RS03130 and ECOLIN_RS03140 and ECOLIN_RS03145. PROTEIN_ASSOCIATION:(ECOLIN_RS03135 and ECOLIN_RS03130 and ECOLIN_RS03140 and ECOLIN_RS03145)
- Tetradecenoate (n-C14:1) [extracellular space] -> Tetradecenoate (n-C14:1) [periplasm]. Tetradecenoate transport via facilitated irreversible diffusion (extracellular to periplasm), encoded by ECOLIN_RS13565. PROTEIN_ASSOCIATION:ECOLIN_RS13565
- Hexadecenoate (n-C16:1) [extracellular space] -> Hexadecenoate (n-C16:1) [periplasm]. Hexadecenoate transport via facilitated irreversible diffusion (extracellular to periplasm), encoded by ECOLIN_RS13565. PROTEIN_ASSOCIATION:ECOLIN_RS13565
- Maltohexaose [extracellular space] -> Maltohexaose [periplasm]. Maltohexaose transport via diffusion (extracellular to periplasm) irreversible, encoded by ECOLIN_RS23305. PROTEIN_ASSOCIATION:ECOLIN_RS23305
- H+ [periplasm] + Ferric 2,3-dihydroxybenzoylserine [extracellular space] -> H+ [cytosol] + Ferric 2,3-dihydroxybenzoylserine [periplasm]. Ferric 2,3-dihydroxybenzoylserine transport via ton system (extracellular), encoded by (ECOLIN_RS17305 and ECOLIN_RS07560 and ECOLIN_RS17300 and ECOLIN_RS04285) or (ECOLIN_RS17305 and ECOLIN_RS07560 and ECOLIN_RS17300 and ECOLIN_RS12615). PROTEIN_ASSOCIATION:((ECOLIN_RS17305 and ECOLIN_RS07560 and ECOLIN_RS17300 and ECOLIN_RS04285) or (ECOLIN_RS17305 and ECOLIN_RS07560 and ECOLIN_RS17300 and ECOLIN_RS12615))
- H+ [periplasm] + Generic ferrioxamine-Fe-III [extracellular space] -> H+ [cytosol] + Generic ferrioxamine-Fe-III [periplasm]. Ferroxamine transport via ton system (extracellular), encoded by ECOLIN_RS00840 and ECOLIN_RS17305 and ECOLIN_RS07560 and ECOLIN_RS17300. PROTEIN_ASSOCIATION:(ECOLIN_RS00840 and ECOLIN_RS17305 and ECOLIN_RS07560 and ECOLIN_RS17300)
- D-Glucose [extracellular space] <-> D-Glucose [periplasm]. Glucose transport via diffusion (extracellular to periplasm), encoded by ECOLIN_RS01820 or ECOLIN_RS04920 or ECOLIN_RS08090 or ECOLIN_RS12935. PROTEIN_ASSOCIATION:(ECOLIN_RS01820 or ECOLIN_RS04920 or ECOLIN_RS08090 or ECOLIN_RS12935)
- Myo-Inositol hexakisphosphate [extracellular space] -> Myo-Inositol hexakisphosphate [periplasm]. Myo-inositol phosphate transport via diffusion (extracellular to periplasm), encoded by unknown gene. PROTEIN_ASSOCIATION:Unknown
- H+ [periplasm] + Chloramphenicol [periplasm] -> H+ [cytosol] + Chloramphenicol [extracellular space]. Chloramphenicol transport via TolC system, encoded by (ECOLIN_RS17515 and ECOLIN_RS02755 and ECOLIN_RS14090) or (ECOLIN_RS17515 and ECOLIN_RS02755 and ECOLIN_RS02750). PROTEIN_ASSOCIATION:((ECOLIN_RS17515 and ECOLIN_RS02755 and ECOLIN_RS14090) or (ECOLIN_RS17515 and ECOLIN_RS02755 and ECOLIN_RS02750))
- H+ [periplasm] + Fusidic acid [periplasm] -> H+ [cytosol] + Fusidic acid [extracellular space]. Fusidic acid transport via TolC system, encoded by (ECOLIN_RS17515 and ECOLIN_RS02755 and ECOLIN_RS02750) or (ECOLIN_RS17515 and ECOLIN_RS02755 and ECOLIN_RS14090). PROTEIN_ASSOCIATION:((ECOLIN_RS17515 and ECOLIN_RS02755 and ECOLIN_RS02750) or (ECOLIN_RS17515 and ECOLIN_RS02755 and ECOLIN_RS14090))
- H+ [periplasm] + Minocycline [periplasm] -> H+ [cytosol] + Minocycline [extracellular space]. Minocycline transport via TolC system, encoded by (ECOLIN_RS17515 and ECOLIN_RS02755 and ECOLIN_RS14090) or (ECOLIN_RS17515 and ECOLIN_RS02755 and ECOLIN_RS02750). PROTEIN_ASSOCIATION:((ECOLIN_RS17515 and ECOLIN_RS02755 and ECOLIN_RS14090) or (ECOLIN_RS17515 and ECOLIN_RS02755 and ECOLIN_RS02750))
- H+ [periplasm] + Doxorubicin [periplasm] -> H+ [cytosol] + Doxorubicin [extracellular space]. Doxorubicin transport via TolC system, encoded by (ECOLIN_RS17515 and ECOLIN_RS02755 and ECOLIN_RS02750) or (ECOLIN_RS17515 and ECOLIN_RS02755 and ECOLIN_RS14090). PROTEIN_ASSOCIATION:((ECOLIN_RS17515 and ECOLIN_RS02755 and ECOLIN_RS02750) or (ECOLIN_RS17515 and ECOLIN_RS02755 and ECOLIN_RS14090))
- H+ [periplasm] + Tetracycline [periplasm] -> H+ [cytosol] + Tetracycline [extracellular space]. Tetracycline transport via TolC system, encoded by (ECOLIN_RS17515 and ECOLIN_RS02755 and ECOLIN_RS14090) or (ECOLIN_RS17515 and ECOLIN_RS02755 and ECOLIN_RS02750). PROTEIN_ASSOCIATION:((ECOLIN_RS17515 and ECOLIN_RS02755 and ECOLIN_RS14090) or (ECOLIN_RS17515 and ECOLIN_RS02755 and ECOLIN_RS02750))
- Methane [extracellular space] <-> Methane [periplasm]. Methane Transport(extracellular via diffusion), encoded by unknown gene. PROTEIN_ASSOCIATION:Unknown
- FMN [periplasm] <-> FMN [extracellular space]. FMN transport, outer membrane, encoded by ECOLIN_RS12935 or ECOLIN_RS04920 or ECOLIN_RS01820 or ECOLIN_RS08090. PROTEIN_ASSOCIATION:(ECOLIN_RS12935 or ECOLIN_RS04920 or ECOLIN_RS01820 or ECOLIN_RS08090)
- FAD [periplasm] <-> FAD [extracellular space]. FAD transport, outer membrane, encoded by ECOLIN_RS08090 or ECOLIN_RS01820 or ECOLIN_RS12935 or ECOLIN_RS04920. PROTEIN_ASSOCIATION:(ECOLIN_RS08090 or ECOLIN_RS01820 or ECOLIN_RS12935 or ECOLIN_RS04920)
- 2 Deoxy D glucose [extracellular space] <-> 2 Deoxy D glucose [periplasm]. 2-Deoxy-D-glucose transport via diffusion (extracellular), encoded by ECOLIN_RS12935 or ECOLIN_RS08090 or ECOLIN_RS01820 or ECOLIN_RS04920. PROTEIN_ASSOCIATION:(ECOLIN_RS12935 or ECOLIN_RS08090 or ECOLIN_RS01820 or ECOLIN_RS04920)
- Cob(I)alamin [extracellular space] + H+ [periplasm] -> H+ [cytosol] + Cob(I)alamin [periplasm]. Cob(1)alamin transport via ton system (extermal), encoded by ECOLIN_RS17305 and ECOLIN_RS07560 and ECOLIN_RS17300 and ECOLIN_RS22905. PROTEIN_ASSOCIATION:(ECOLIN_RS17305 and ECOLIN_RS07560 and ECOLIN_RS17300 and ECOLIN_RS22905)
- H+ [periplasm] + Cobinamide [extracellular space] -> H+ [cytosol] + Cobinamide [periplasm]. Cobinamide transport via ton system (extermal), encoded by ECOLIN_RS17305 and ECOLIN_RS07560 and ECOLIN_RS17300 and ECOLIN_RS22905. PROTEIN_ASSOCIATION:(ECOLIN_RS17305 and ECOLIN_RS07560 and ECOLIN_RS17300 and ECOLIN_RS22905)
- Cesium ion [extracellular space] <-> Cesium ion [periplasm]. Cesium transport via diffusion, encoded by ECOLIN_RS01820 or ECOLIN_RS04920 or ECOLIN_RS12935 or ECOLIN_RS08090. PROTEIN_ASSOCIATION:(ECOLIN_RS01820 or ECOLIN_RS04920 or ECOLIN_RS12935 or ECOLIN_RS08090)
- H+ [periplasm] + Adenosylcobalamin [extracellular space] -> H+ [cytosol] + Adenosylcobalamin [periplasm]. Adenosylcobalimin transport via ton system (extermal), encoded by ECOLIN_RS17305 and ECOLIN_RS07560 and ECOLIN_RS17300 and ECOLIN_RS22905. PROTEIN_ASSOCIATION:(ECOLIN_RS17305 and ECOLIN_RS07560 and ECOLIN_RS17300 and ECOLIN_RS22905)
- Methylphosphonic acid [extracellular space] <-> Methylphosphonic acid [periplasm]. Methylphosphonic acid transport via diffusion (extracellular to periplasm), encoded by ECOLIN_RS12935 or ECOLIN_RS04920 or ECOLIN_RS01820 or ECOLIN_RS08090. PROTEIN_ASSOCIATION:(ECOLIN_RS12935 or ECOLIN_RS04920 or ECOLIN_RS01820 or ECOLIN_RS08090)
- 4-aminobenzoyl-glutamate [extracellular space] <-> 4-aminobenzoyl-glutamate [periplasm]. P-aminobenzoyl glutamate transport via diffusion (extracellular to periplasm), encoded by ECOLIN_RS12935 or ECOLIN_RS01820 or ECOLIN_RS08090 or ECOLIN_RS04920. PROTEIN_ASSOCIATION:(ECOLIN_RS12935 or ECOLIN_RS01820 or ECOLIN_RS08090 or ECOLIN_RS04920)
- 1-O-methyl-Beta-D-glucuronate [extracellular space] <-> 1-O-methyl-Beta-D-glucuronate [periplasm]. 1-O-methyl-Beta-D-glucuronate via diffusion (extracellular), encoded by ECOLIN_RS12935 or ECOLIN_RS08090 or ECOLIN_RS01820 or ECOLIN_RS04920. PROTEIN_ASSOCIATION:(ECOLIN_RS12935 or ECOLIN_RS08090 or ECOLIN_RS01820 or ECOLIN_RS04920)
- (2R,4S)-2-methyl-2,3,3,4-tetrahydroxytetrahydrofuran [extracellular space] <-> (2R,4S)-2-methyl-2,3,3,4-tetrahydroxytetrahydrofuran [periplasm]. Ai2 transport, outer membrane, encoded by ECOLIN_RS01820 or ECOLIN_RS12935 or ECOLIN_RS04920 or ECOLIN_RS08090. PROTEIN_ASSOCIATION:(ECOLIN_RS01820 or ECOLIN_RS12935 or ECOLIN_RS04920 or ECOLIN_RS08090)
- Rifampin [extracellular space] <-> Rifampin [periplasm]. Rifampin transport via diffusion (extracellular to periplasm), encoded by unknown gene. PROTEIN_ASSOCIATION:Unknown
- H+ [periplasm] + Rifampin [periplasm] -> H+ [cytosol] + Rifampin [extracellular space]. Rifampin transport via TolC system, encoded by (ECOLIN_RS17515 and ECOLIN_RS02755 and ECOLIN_RS02750) or (ECOLIN_RS17515 and ECOLIN_RS02755 and ECOLIN_RS14090). PROTEIN_ASSOCIATION:((ECOLIN_RS17515 and ECOLIN_RS02755 and ECOLIN_RS02750) or (ECOLIN_RS17515 and ECOLIN_RS02755 and ECOLIN_RS14090))
- H+ [periplasm] + Novobiocin [periplasm] -> H+ [cytosol] + Novobiocin [extracellular space]. Novobiocin transport via TolC system, encoded by (ECOLIN_RS17515 and ECOLIN_RS02755 and ECOLIN_RS14090) or (ECOLIN_RS17515 and ECOLIN_RS02755 and ECOLIN_RS02750). PROTEIN_ASSOCIATION:((ECOLIN_RS17515 and ECOLIN_RS02755 and ECOLIN_RS14090) or (ECOLIN_RS17515 and ECOLIN_RS02755 and ECOLIN_RS02750))
- Novobiocin [extracellular space] <-> Novobiocin [periplasm]. Novobiocin transport via diffusion (extracellular to periplasm), encoded by unknown gene. PROTEIN_ASSOCIATION:Unknown

Genes: ECOLIN_RS02490, ECOLIN_RS06365, ECOLIN_RS17305, ECOLIN_RS07560, ECOLIN_RS17300, ECOLIN_RS03205, ECOLIN_RS23305, ECOLIN_RS25760, ECOLIN_RS13565, ECOLIN_RS00840, ECOLIN_RS04920, ECOLIN_RS24735, ECOLIN_RS12935, ECOLIN_RS03135, ECOLIN_RS03130, ECOLIN_RS03140, ECOLIN_RS03145, ECOLIN_RS04285, ECOLIN_RS12615, ECOLIN_RS01820, ECOLIN_RS08090, ECOLIN_RS17515, ECOLIN_RS02755, ECOLIN_RS14090, ECOLIN_RS02750, ECOLIN_RS22905

Subsystem: Transport, Outer Membrane